Methane metabolism in Cutibacterium acnes HL087PA3
Subsystem of AGORA2 Cutibacterium acnes HL087PA3, a genome-scale metabolic model of Cutibacterium acnes HL087PA3, version 2.01. It holds 3 reactions and 2 genes.

- alpha,beta-Dihydroxyethyl-ThDP + formaldehyde ⇌ glycerone + H+ + Thiamine diphosphate in the cytosol. alpha,beta-Dihydroxyethyl-TPP:formaldehyde glycolaldehydetransferase, encoded by WP_002530643.1.
- formaldehyde + D-xylulose 5-phosphate(2-) ⇌ glycerone + Glyceraldehyde 3-phosphate in the cytosol. D-Xylulose-5-phosphate:formaldehyde glycolaldehydetransferase, encoded by WP_002530643.1.
- 5,10-Methylenetetrahydromethanopterin + NADP+ ⇌ 5,10-Methenyl-5,6,7,8-tetrahydromethanopterin + NADPH in the cytosol. 5,10-Methylenetetrahydromethanopterin: NADP+ Oxidoreductase, encoded by WP_002525094.1.

Genes: WP_002530643.1, WP_002525094.1